Central Metabolism in an organism or community that the file does not name
Subsystem of SRR9222483.asm1 (Gibbons-Lab/2021_microbiome_course_data), a genome-scale metabolic model of an organism or community that the file does not name. It holds 7 reactions and 10 genes.
The model file names no subsystems; reactions are grouped by the subsystem or pathway that their identifiers have in BiGG, VMH, KEGG or MetaCyc, so a group may be only a fragment of its pathway.

- 3-Hydroxypropanal + H+ + NADH ⇌ 1,3-Propanediol + NAD+ in the cytosol. 1,3-propanediol dehydrogenase (EC 1.1.1.202), encoded by k141_64_139.
- Butanoyl-CoA ⇌ Isobutyryl-CoA in the cytosol. Isobutyryl-CoA mutase (EC 5.4.99.13), encoded by k141_143_62.
- Myo-Inositol + NAD+ → 2-Inosose + H+ + NADH in the cytosol. Inositol 2-dehydrogenase (EC 1.1.1.18), encoded by k141_52_16 or k141_52_26 or k141_90_54.
- Acetoacetate + Succinyl-CoA ⇌ Acetoacetyl-CoA + Succinate in the cytosol. 3-oxoacid CoA-transferase (Succinyl-CoA: acetoacetate) (EC 2.8.3.5), encoded by k141_167_146.
- 2 H+ [periplasm] + Menaquinone 8 [cytosol] + Succinate [cytosol] → Fumarate [cytosol] + 2 H+ [cytosol] + Menaquinol 8 [cytosol]. Fumarate reductase / succinate dehydrogenase (irreversible) (periplasmic, membrane potential dissipating), encoded by k141_121_3 and k141_121_4 and k141_121_5.
- ATP + Phosphate + Pyruvate → AMP + H+ + Phosphoenolpyruvate + Diphosphate in the cytosol. Pyruvate,phosphate dikinase. (EC 2.7.9.1), encoded by k141_130_19.
- Vinylacetyl-CoA ⇌ Crotonoyl-CoA in the cytosol. Vinylacetyl-CoA Delta-isomerase (EC 5.3.3.3), no gene assigned.